# Phosphatidylcholine Biosynthesis PC(24:1(15Z)/20:0) (PW133016)

Organism: Mus musculus
Category: Metabolic
Propagated by homology from PW015910

## Reactions among these elements
1. Ethanolamine + Adenosine triphosphate => O-Phosphoethanolamine + Adenosine diphosphate + Hydrogen Ion; enzyme: Choline/ethanolamine kinase (Chka)
2. Cytidine triphosphate + O-Phosphoethanolamine => Pyrophosphate + CDP-ethanolamine; enzyme: Ethanolamine-phosphate cytidylyltransferase (Pcyt2)
3. CDP-ethanolamine + DG(24:1(15Z)/20:0/0:0) => Cytidine monophosphate + PE(24:1(15Z)/20:0); enzyme: Choline/ethanolaminephosphotransferase
4. S-Adenosylmethionine + PE(24:1(15Z)/20:0) => S-Adenosylhomocysteine + PE-NMe(24:1(15Z)/20:0); enzyme: Phosphatidylethanolamine N-methyltransferase
5. PE-NMe(24:1(15Z)/20:0) + S-Adenosylmethionine => PE-NMe2(24:1(15Z)/20:0) + S-Adenosylhomocysteine; enzyme: Phosphatidylethanolamine N-methyltransferase
6. S-Adenosylmethionine + PE-NMe2(24:1(15Z)/20:0) => S-Adenosylhomocysteine + PC(24:1(15Z)/20:0); enzyme: Phosphatidylethanolamine N-methyltransferase
7. Choline + Adenosine triphosphate => Phosphorylcholine + Adenosine diphosphate; enzyme: Choline/ethanolamine kinase (Chka)
8. Phosphorylcholine + Cytidine triphosphate + Hydrogen Ion => CDP-Choline + Pyrophosphate; enzyme: Choline-phosphate cytidylyltransferase (Pcyt1a)
9. CDP-Choline + DG(24:1(15Z)/20:0/0:0) => Cytidine monophosphate + Hydrogen Ion + PC(24:1(15Z)/20:0); enzyme: Choline/ethanolaminephosphotransferase
10. PS(24:1(15Z)/20:0) => PE(24:1(15Z)/20:0) + Carbon dioxide; enzyme: Phosphatidylserine decarboxylase

## Proteins
Ethanolamine-phosphate cytidylyltransferase (Pcyt2, Q922E4); Phosphatidylethanolamine N-methyltransferase (Pemt, Q61907); Phosphatidylethanolamine N-methyltransferase (Pemt, Q8R0I1); Choline-phosphate cytidylyltransferase; Choline/ethanolamine kinase; Choline/EthanolaminePhosphoTransferase

## Genes in the diagram
Chka, Cept1

## Metabolites
Adenosine diphosphate; Adenosine triphosphate; Carbon dioxide; CDP-Choline; CDP-ethanolamine; Choline; Cytidine monophosphate; Cytidine triphosphate; DG(24:1(15Z)/20:0/0:0); Ethanolamine; Hydrogen Ion; O-Phosphoethanolamine; PC(24:1(15Z)/20:0); PE(24:1(15Z)/20:0); PE-NMe(24:1(15Z)/20:0); PE-NMe2(24:1(15Z)/20:0); Phosphorylcholine; PS(24:1(15Z)/20:0); Pyrophosphate; S-Adenosylhomocysteine; S-Adenosylmethionine

## Description
Phosphatidylcholines (PC) are a class of phospholipids that incorporate a phosphocholine headgroup into a diacylglycerol backbone. They are the most abundant phospholipid in eukaryotic cell membranes and has both structural and signalling roles. In eukaryotes, there exist two phosphatidylcholine biosynthesis pathways: the Kennedy pathway and the methylation pathway. The Kennedy pathway begins with the direct phosphorylation of free choline into phosphocholine followed by conversion into CDP-choline and subsequently phosphatidylcholine. It is the major synthesis route in animals. The methylation pathway involves the 3 successive methylations of phosphatidylethanolamine to form phosphatidylcholine. The first reaction of the Kennedy pathway involves the cytosol-localized enzyme choline/ethanolamine kinase catalyzing the conversion of choline into phosphocholine. Second, choline-phosphate cytidylyltransferase, localized to the endoplasmic reticulum membrane, catalyzes the conversion of phosphocholine to CDP-choline. Last, choline/ethanolaminephosphotransferase catalyzes phosphatidylcholine biosynthesis from CDP-choline. It requires either magnesium or manganese ions as cofactors. A parallel Kennedy pathway forms phosphatidylethanolamine from ethanolamine - the only difference being a different enzyme, ethanolamine-phosphate cytidylyltransferase, catalyzing the second step. Phosphatidylethanolamine is also synthesized from phosphatidylserine in the mitochondrial membrane by phosphatidylserine decarboxylase. Phosphatidylethanolamine funnels into the methylation pathway in which phosphatidylethanolamine N-methyltransferase (PEMT) then catalyzes three sequential N-methylation steps to convert phosphatidylethanolamine to phosphatidylcholine. PEMT uses S-adenosyl-L-methionine as a methyl donor.